Reactions with no subsystem in Leptospira interrogans serovar Canicola
Subsystem of 211880.31 (emmamglass/PATHGENN), a genome-scale metabolic model of Leptospira interrogans serovar Canicola. It holds 99 reactions and 162 genes.
The model names genes by KEGG entries, such as lil:LA_2633. These are probably homologs, not this organism's own genes.

1. Atp:L-Selenomethione S-Adenosyltransferase (rxn03264_c), EC 2.5.1.6
   Selenomethionine + H2O + ATP ⇌ Se-Adenosylselenomethionine + Phosphate + PPi + H+  (cytosol)
   Genes: lil:LA_2633

2. ATP:adenylylsulfate 3'-phosphotransferase (rxn03372_c), EC 2.7.1.25
   Adenylylselenate + ATP ⇌ 3'-Phosphoadenylylselenate + ADP + H+  (cytosol)
   Genes: aol:S58_11700 or mym:A176_004709 or tmo:TMO_0687 or trb:HB776_07385 or nmv:NITMOv2_0338 or azc:AZC_0928

3. Pled (rxn26310_c), EC 2.7.7.65
   2 GTP ⇌ cdiGMP + 2 PPi + 2 H+  (cytosol)
   Genes: gsb:GSUB_11755 or dms:E8L03_02300 or dto:TOL2_C38020 or afw:Anae109_2257 or amyy:YIM_28115 or ppsc:EHS13_33865 or acp:A2cp1_2585 or paco:AACT_2886 or mbu:Mbur_1899 or cale:FDN13_13375 or awa:AA650_14330 or psyh:D0S48_12660 or pcay:FRD00_28285 or tkm:TK90_0100 or sua:Saut_0637 or des:DSOUD_1479 or mthr:MSTHT_0740 or dwd:DSCW_34400 or csn:Cyast_1025 or mpy:Mpsy_1340 or mbu:Mbur_2108 or csq:CSCA_1240 or pdx:Psed_6431 or ppd:Ppro_1380 or slac:SKTS_23530 or tjr:TherJR_1765 or dsf:UWK_03168 or samy:DB32_003169 or tph:TPChic_0981 or acy:Anacy_4400 or synp:Syn7502_00472 or gba:J421_2715 or mmet:MCMEM_0128 or ccz:CCALI_01052 or pace:A6070_09145

4. Phosphodiesterase (Misleading) (rxn26073_c), EC 3.1.4.52
   H2O + cdiGMP ⇌ 5'-Phosphoguanylyl(3'->5')guanosine + H+  (cytosol)
   Genes: salh:HMF8227_02526 or keu:S101446_00590 or scot:HBA18_16695 or mad:HP15_p187g91 or vas:GT360_09370 or enf:AKI40_0896 or kor:AWR26_15100 or amac:MASE_09290 or gxl:H845_1457 or lew:DAI21_21145

5. CTP:tRNA cytidylyltransferase (rxn16221_c), EC 2.7.7.72
   CTP + tRNA with a 3' cytidine ⇌ tRNA with a 3' CC + PPi + H+  (cytosol)
   Genes: sth:STH1805 or bba:Bd1820 or fmo:C4N19_00565 or xop:PXO_04446 or xoo:XOO3900 or lbi:LEPBI_I2850

6. ATP:tRNA adenylyltransferase (rxn16223_c), EC 2.7.7.72
   tRNA with a 3' CC + ATP ⇌ tRNA with a 3' CCA end + PPi + H+  (cytosol)
   Genes: sth:STH1805 or bba:Bd1820 or fmo:C4N19_00565 or xop:PXO_04446 or xoo:XOO3900 or lbi:LEPBI_I2850

7. Histidinol dehydrogenase (rxn28381_c), EC 1.1.1.23
   H2O + 2 NAD + L-Histidinol ⇌ 2 NADH + 3 H+ + L-Histidine  (cytosol)
   Genes: lic:LIC_11453

8. Protein biosynthesis (protein_rxn)
   0.5 L-Alanine + 0.25 L-Arginine + 0.5 L-Asparagine + 0.5 L-Aspartate + 0.05 L-Cysteine + 0.25 L-Glutamine + 0.5 L-Glutamate + 0.5 Glycine + 0.05 L-Histidine + 0.5 L-Isoleucine + 0.5 L-Leucine + 0.5 L-Lysine + 0.25 L-Methionine + 0.5 L-Phenylalanine + 0.25 L-Proline + 0.5 L-Serine + 0.5 L-Threonine + 0.05 L-Tryptophan + 0.25 L-Tyrosine + 0.5 L-Valine + H2O + 20 ATP → Protein biosynthesis + 20 ADP + 20 Phosphate  (cytosol)

9. Biomass Reaction (biomass_GmNeg)
   0.4 Protein biosynthesis + 0.15 RNA transcription + 0.05 DNA replication + 0.05 Lipid + 0.2 Cofactor Pool + 20 H2O + 20 ATP → Biomass + 20 ADP + 20 Phosphate  (cytosol)

10. (3R)-3-hydroxyacyl-CoA hydro-lyase (rxn16544_c), EC 4.2.1.119
   (R)-3-Hydroxyacyl-CoA ⇌ trans-2-Enoyl-CoA + H2O  (cytosol)
   Genes: htu:Htur_2338

11. tRNA-guanine:queuine tRNA-ribosyltransferase (rxn06485_c), EC 2.4.2.29
   Base Q + tRNA guanine ⇌ tRNA queuine + Guanine  (cytosol)
   Genes: lil:LA_3095 or psf:PSE_3210

12. NADH:(quinone-acceptor) oxidoreductase (rxn06429_c), EC 1.6.5.2
   Vitamin K + NADH + H+ ⇌ Reduced Vitamin K + NAD  (cytosol)
   Genes: pact:CA264_10595 or dat:HRM2_16600

13. N-acyl-L-homoserine-lactone lactonohydrolase (rxn14399_c), EC 3.1.1.81
   N-Acyl-L-homoserine lactone + H2O ⇌ N-Acyl-L-homoserine + H+  (cytosol)
   Genes: lic:LIC_10092 or tav:G4V39_09295

14. UDP-N-acetyl-D-glucosamine:protein-O-beta-N-acetyl-D-glucosaminyl transferase (rxn16520_c), EC 2.4.1.255
   [Protein]-L-serine + UDP-N-acetylglucosamine ⇌ [Protein]-3-O-(N-acetyl-D-glucosaminyl)-L-serine + UDP  (cytosol)
   Genes: mthd:A3224_11795 or hadh:FRZ61_40400 or sye:Syncc9902_0114 or bpdz:BBN53_08670 or tvi:Thivi_0880

15. 4-amino-4-deoxy-alpha-L-arabinopyranosyl ditrans,octacis-undecaprenyl phosphate:KDO2-lipid A 4-amino-4-deoxy-alpha-L-arabinopyranosyltransferase (rxn16623_c), EC 2.4.2.43
   kdo2-lipid a + Undecaprenyl phosphate alpha-L-Ara4N ⇌ alpha-Kdo-(2->4)-alpha-Kdo-(2->6)-[4-P-L-Ara4N]-lipid A + (2Z,6Z,10Z,14Z,18Z,22Z,26Z,30Z,34E,38E)-3,7,11,15,19,23,27,31,35,39,43-undecamethyltetratetraconta-2,6,10,14,18,22,26,30,34,38,42-undecaen-1-yl phosphate  (cytosol)
   Genes: wgl:WIGMOR_0620

16. Undecaprenyl Phosphate-Alpha-L-Ara4N Transferase (rxn22826_c), EC 2.4.2.43
   Lipid IV(A) + Undecaprenyl phosphate alpha-L-Ara4N ⇌ Lipid IIA + (2Z,6Z,10Z,14Z,18Z,22Z,26Z,30Z,34E,38E)-3,7,11,15,19,23,27,31,35,39,43-undecamethyltetratetraconta-2,6,10,14,18,22,26,30,34,38,42-undecaen-1-yl phosphate  (cytosol)
   Genes: wgl:WIGMOR_0620

17. Undecaprenyl Phosphate-Alpha-L-Ara4N Transferase (rxn22827_c), EC 2.4.2.43
   kdo2-lipid iva + Undecaprenyl phosphate alpha-L-Ara4N ⇌ 4'-alpha-L-Ara4N-alpha-KDO-(2->4)-alpha-KDO-(2->6)-lipid IVA + (2Z,6Z,10Z,14Z,18Z,22Z,26Z,30Z,34E,38E)-3,7,11,15,19,23,27,31,35,39,43-undecamethyltetratetraconta-2,6,10,14,18,22,26,30,34,38,42-undecaen-1-yl phosphate  (cytosol)
   Genes: wgl:WIGMOR_0620

18. UDP-glucose:ditrans,octacis-undecaprenyl-phosphate glucose phosphotransferase (rxn16485_c), EC 2.7.8.31
   (2Z,6Z,10Z,14Z,18Z,22Z,26Z,30Z,34E,38E)-3,7,11,15,19,23,27,31,35,39,43-undecamethyltetratetraconta-2,6,10,14,18,22,26,30,34,38,42-undecaen-1-yl phosphate + UDP-glucose ⇌ alpha-D-Glucopyranosyl-diphospho-ditrans,octacis-undecaprenol + UMP  (cytosol)
   Genes: agv:OJF2_64560 or psu:Psesu_2996 or hni:W911_04430

19. Methanol Hydrogen Peroxide Oxidoreductase (rxn31397_c), EC 1.11.1.21, 1.11.1.6, 1.11.1.7
   H2O2 + Methanol → Formaldehyde + 2 H2O  (cytosol)
   Genes: lil:LA_1859 or sauo:BV401_39280

20. N-Acetylmuramoyl-Ala amidohydrolase (rxn02875_c), EC 3.5.1.28
   N-Acetylmuramoyl-Ala + H2O ⇌ N-Acetyl-D-muramoate + L-Alanine  (cytosol)
   Genes: lil:LA_2200 or lie:LIF_A0392 or lys:LBYS11_15145 or lic:LIC_10739 or bhk:B4U37_15780 or bfd:NCTC4823_01722 or dmi:Desmer_3131 or roc:HF520_02550 or cpo:COPRO5265_1143 or tfr:BR63_15455 or dsy:DSY1541

21. 1.3.1.10-RXN (rxn37889_c), EC 1.3.1.104, 1.3.1.39
   Acyl-[acyl-carrier protein] + NADP ⇌ trans-2,3-Dehydroacyl-[acyl-carrier protein] + NADPH + H+  (cytosol)
   Genes: lkm:EFP84_19320

22. Udp Glucose Nad 6 Oxidoreductase (rxn31394_c)
   UDP-glucose + H2O + NAD → NADH + 4 H+ + UDPglucuronate  (cytosol)
   Genes: lil:LA_1459

23. Alpha-D-Glucuronate:N-Acetyl-Beta-D-Galactosaminyl-(1->4)-Beta-D-Glucuronosyl-Proteoglycan 3-Beta-Glucuronosyltransferase (rxn07241_c), EC 2.4.1.226
   N-Acetyl-beta-D-galactosaminyl-(1->4)-beta-D- glucuronosylproteoglycan + UDPglucuronate ⇌ beta-D-Glucuronosyl-(1->3)-N-acetyl-beta-D-galactosaminyl-(1->4)- beta-D-glucuronosylproteoglycan + UDP  (cytosol)
   Genes: pul:NT08PM_0488 or this:HZT40_01845

24. Aconitate Hydratase, Glyoxysome (rxn35518_c), EC 4.2.1.3
   Citrate ⇌ Isocitrate  (cytosol)
   Genes: lil:LB_327 or hyf:DTO96_101282

25. 2-Propyn-1-al:NAD+ oxidoreductase (rxn32956_c), EC 1.2.1.3
   2-Propyn-1-al + H2O + NAD ⇌ Propynoate + NADH + 2 H+  (cytosol)
   Genes: lil:LA_0869 or sld:T261_0279

26. Udp-N-Acetyl-D-Galactosamine:D-Glucuronyl-N-Acetyl-1,3-Beta-D-Galactosaminylproteoglycan Beta-1,4-N-Acetylgalactosaminyltransferase (rxn06741_c), EC 2.4.1.175
   D-Glucuronyl-N-acetyl-1,3-beta-D-galactosaminylproteoglycan + UDP-N-acetyl-D-galactosamine ⇌ N-Acetyl-beta-D-galactosaminyl-1,4-beta-D-glucuronyl-N-acetyl-1,3- beta-D-galactosaminylproteoglycan + UDP  (cytosol)
   Genes: pul:NT08PM_0488 or this:HZT40_01845

27. dTDPglucose 4-epimerase (rxn32605_c), EC 5.1.3.2
   dTDPglucose ⇌ dTDP-galactose  (cytosol)
   Genes: lil:LA_1634 or lil:LA_4261 or lil:LA_3948 or fcr:HYN56_01755 or lic:LIC_12202

28. [enzyme]-S-sulfanylcysteine:tRNA-uridine sulfurtransferase(ATP-hydrolysing) (rxn14132_c), EC 2.8.1.4
   tRNA uridine + C15812 + ATP ⇌ tRNA containing s2U + C15811 + PPi + AMP  (cytosol)
   Genes: lil:LA_1487

29. (S)-2-Acetolactate pyruvate-lyase (carboxylating) (rxn34626_c), EC 2.2.1.6
   Pyruvate + 2-Hydroxyethyl-ThPP ⇌ (2S)-2-hydroxy-2-methyl-3-oxobutanoate + TPP  (cytosol)
   Genes: lil:LA_2569 or rub:GBA63_11955 or lil:LA_2570 or lic:LIC_12764

30. (S)-2-Aceto-2-hydroxybutanoate pyruvate-lyase (carboxylating) (rxn31792_c), EC 2.2.1.6
   2-Oxobutyrate + 2-Hydroxyethyl-ThPP ⇌ 2-Aceto-2-hydroxybutanoate + TPP  (cytosol)
   Genes: lil:LA_2569 or rub:GBA63_11955 or lil:LA_2570 or lic:LIC_12764

31. 2-Acetolactate pyruvate-lyase (carboxylating) (rxn33391_c), EC 2.2.1.6
   Pyruvate + 2-Hydroxyethyl-ThPP ⇌ TPP + ALCTT  (cytosol)
   Genes: lil:LA_2569 or rub:GBA63_11955 or lil:LA_2570 or lic:LIC_12764

32. Reduced-Riboflavin:Nad+ Oxidoreductase (rxn08521_c), EC 1.5.1.30, 1.5.1.41
   Riboflavin + NADH + 2 H+ ⇌ Reduced riboflavin + NAD  (cytosol)
   Genes: lje:BUE77_07795

33. Fadh2:Nad+ Oxidoreductase (rxn08458_c), EC 1.5.1.37
   NADH + FAD + H+ ⇌ NAD + FADH2  (cytosol)
   Genes: lje:BUE77_07795

34. 4a-hydroxytetrahydrobiopterin hydro-lyase (rxn03236_c), EC 4.2.1.96
   4a-Hydroxytetrahydrobiopterin ⇌ Dihydrobiopterin + H2O  (cytosol)
   Genes: lil:LB_335

35. Monocarboxylic acid amide amidohydrolase (rxn06522_c), EC 3.5.1.4
   Monocarboxylic acid amide + H2O ⇌ NH3 + Carboxylic acid  (cytosol)
   Genes: lil:LA_1333 or lagg:B0E33_10030 or fbt:D770_25305

36. 2-Acylglycerol Acylhydrolase (rxn00984_c), EC 3.1.1.23
   2-Glyceride + H2O ⇌ Carboxylic acid + H+ + Glycerol  (cytosol)
   Genes: pset:THL1_3734

37. cardiolipin synthase (periplasmic, n-C18:0) (rxn08231_c)
   2 Phosphatidylglycerol dioctadecanoyl ⇌ cardiolipin tetraoctadecanoyl + Glycerol  (cytosol)

38. cardiolipin hydrolase (periplasm, n-C18:0) (rxn08224_c)
   cardiolipin tetraoctadecanoyl + H2O ⇌ 1,2-dioctadecanoyl-sn-glycerol 3-phosphate + Phosphatidylglycerol dioctadecanoyl  (cytosol)

39. Phospholipase A1 (phosphatidate, n-C18:0) (periplasm) (rxn09128_c), EC 3.1.1.32
   H2O + 1,2-dioctadecanoyl-sn-glycerol 3-phosphate ⇌ ocdca + 2-octadecanoyl-sn-glycerol 3-phosphate + H+  (cytosol)

40. Lysophospholipase L2 (2-acylglycerophosphotidate, n-C18:0) (rxn08822_c), EC 3.1.1.5
   H2O + 2-octadecanoyl-sn-glycerol 3-phosphate ⇌ 2 H+ + Glycerol-3-phosphate + ocdca  (cytosol)

41. Phosphatidylglycerol synthase (n-C16:0) (rxn09111_c), EC 2.7.8.5
   CDP-1,2-dihexadecanoylglycerol + Glycerol-3-phosphate ⇌ Phosphatidylglycerophosphate dihexadecanoyl + CMP  (cytosol)

42. Lipid composition (lipid_rxn)
   0.005 Phosphatidylglycerophosphate ditetradecanoyl + 0.005 Phosphatidylglycerophosphate dihexadecanoyl + 0.005 Phosphatidylglycerol dioctadecanoyl + 0.005 Diglucosyl-1,2 dipalmitoylglycerol + 0.005 Diglucosyl-1,2 dimyristoylglycerol + 0.005 Monoglucosyl-1,2 dipalmitoylglycerol + 0.005 Monoglucosyl-1,2 dimyristoylglycerol → Lipid  (cytosol)

43. Phosphatidylglycerol synthase (n-C14:0) (rxn09109_c), EC 2.7.8.5
   CDP-1,2-ditetradecanoylglycerol + Glycerol-3-phosphate ⇌ Phosphatidylglycerophosphate ditetradecanoyl + CMP  (cytosol)

44. Lysophospholipase L2 (2-acylglycerophosphotidate, n-C16:0) (rxn08820_c), EC 3.1.1.5
   H2O + 2-hexadecanoyl-sn-glycerol 3-phosphate ⇌ 2 H+ + Glycerol-3-phosphate + Palmitate  (cytosol)

45. myristoyl-glycerol-3-phosphate O-acyltransferase (rxn10203_c), EC 2.3.1.15
   Glycerol-3-phosphate + Myristoyl-CoA ⇌ CoA + 1-tetradecanoyl-sn-glycerol 3-phosphate  (cytosol)

46. myristoyl-1-acylglycerol-3-phosphate O-acyltransferase (rxn10212_c), EC 2.3.1.51
   1-tetradecanoyl-sn-glycerol 3-phosphate + H+ + Myristoyl-CoA ⇌ 1,2-ditetradecanoyl-sn-glycerol 3-phosphate + CoA  (cytosol)

47. CDP-Diacylglycerol pyrophostatase (n-C14:0) (rxn08200_c), EC 3.6.1.26
   CDP-1,2-ditetradecanoylglycerol + H2O ⇌ CMP + H+ + 1,2-ditetradecanoyl-sn-glycerol 3-phosphate  (cytosol)

48. diacylglycerol kinase (n-C14:0) (rxn08295_c), EC 2.7.1.107
   ATP + 1,2-Diacyl-sn-glycerol ditetradecanoyl ⇌ ADP + 1,2-ditetradecanoyl-sn-glycerol 3-phosphate  (cytosol)

49. Phospholipase A1 (phosphatidate, n-C16:0) (periplasm) (rxn09126_c), EC 3.1.1.32
   1,2-dihexadecanoyl-sn-glycerol 3-phosphate + H2O ⇌ 2-hexadecanoyl-sn-glycerol 3-phosphate + H+ + Palmitate  (cytosol)

50. fatty acid synthase (n-C18:0) (rxn09429_c)
   2 NADPH + 3 H+ + Malonyl-CoA + Palmitate → H2O + 2 NADP + CoA + CO2 + ocdca  (cytosol)

51. tRNA containing 5-carboxymethylaminomethyl-2-thiouridine:oxygenoxidoreductase (rxn13976_c), EC 1.5.3.-
   tRNA containing cnm5s2U + H2O + O2 ⇌ Glyoxalate + tRNA containing 5-aminomethyl-2-thiouridine + H2O2  (cytosol)
   Genes: lic:LIC_10648

52. S-adenosyl-L-methionine:tRNA 5-methylaminomethyl-2-thiouridinemethyltransferase (rxn14216_c), EC 2.1.1.61
   tRNA containing 5-aminomethyl-2-thiouridine + S-Adenosyl-L-methionine ⇌ tRNA containing 5-methylaminomethyl-2-thiouridylate + S-Adenosyl-homocysteine + H+  (cytosol)
   Genes: lic:LIC_10648

53. rxn03282 (rxn03282_c), EC 1.1.1.1
   5beta-Cholestane-3alpha,7alpha,26-triol + NAD ⇌ NADH + H+ + 3alpha,7alpha-Dihydroxy-5beta-cholestan-26-al  (cytosol)
   Genes: lil:LA_0325 or tpe:Tpen_1516 or lic:LIC_11357 or lic:LIC_11586 or bxe:Bxe_C1266

54. 3alpha,7alpha-Dihydroxy-5beta-cholestan-26-al:NAD+ oxidoreductase (rxn33557_c), EC 1.2.1.3
   3alpha,7alpha-Dihydroxy-5beta-cholestan-26-al + H2O + NAD ⇌ 3alpha,7alpha-Dihydroxy-5beta-cholestanate + NADH + 2 H+  (cytosol)
   Genes: lil:LA_0869 or sld:T261_0279

55. Cytochrome C Oxidase (rxn33884_c), EC 1.7.2.1, 1.9.3.1
   O2 + 4 H+ + 4 Cytochrome c2+ ⇌ 2 H2O + 4 Cytochrome c3+  (cytosol)
   Genes: hhy:Halhy_4875 or lie:LIF_A0210 or lil:LA_0244 or lic:LIC_10208

56. biotin carboxylase (rxn34708_c), EC 6.3.4.14
   ATP + H2CO3 + Holo-[carboxylase] ⇌ Carboxybiotin-carboxyl-carrier protein + ADP + Phosphate + H+  (cytosol)
   Genes: asip:AQUSIP_19940

57. Fructokinase (rxn33497_c), EC 2.7.1.1, 2.7.1.4
   ATP + D-Fructose ⇌ ADP + H+ + D-fructose-6-phosphate  (cytosol)
   Genes: bme:BMEI1779

58. (FeFe)-hydrogenase (rxn35454_c), EC 1.12.7.2, 1.12.99.-
   2 H+ + 2 Reducedferredoxin ⇌ 2 Oxidizedferredoxin + H2  (cytosol)
   Genes: emi:Emin_1130 or thg:TCELL_1277 or nth:Nther_0884 or barc:AOA65_1904 or hala:Hrd1104_02780 or tsc:TSC_c14200

59. Hydrogen-sulfide:ferredoxin oxidoreductase (rxn35488_c), EC 1.8.7.1
   7 H+ + Selenite + 6 Reducedferredoxin ⇌ 3 H2O + Selenide + 6 Oxidizedferredoxin  (cytosol)
   Genes: lil:LA_4216

60. Hydrogen selenide:NADP+ oxidoreductase (rxn06418_c), EC 1.8.1.2
   3 H2O + 3 NADPH + Selenide ⇌ 3 NADP + 10 H+ + Selenite  (cytosol)

61. Zeta Carotene Hydrogen Donor Oxygen Oxidoreductase (rxn31452_c)
   Neurosporene + H2 → zeta-Carotene  (cytosol)
   Genes: pof:GS400_07980

62. O3-Acetyl-L-serine acetate-lyase (adding hydrogen sulfide) (rxn33241_c), EC 2.5.1.47, 2.5.1.49
   H2S2O3 + O-Acetyl-L-serine + trdrd ⇌ Acetate + H+ + Sulfite + L-Cysteine + trdox  (cytosol)
   Genes: lic:LIC_11852 or lil:LA_2097 or lil:LA_1719

63. Citrate Oxaloacetate-Lyase (Forming Acetate From The Pro-S Carboxymethyl Group Of Citrate) (rxn00265_c), EC 4.1.3.6
   Citrate ⇌ Acetate + Oxaloacetate  (cytosol)
   Genes: lil:LA_2841

64. Hydrogen Sulfide Nadp Oxidoreductase (rxn31408_c)
   3 H2O + NADP + H2S ⇌ NADPH + 5 H+ + Sulfite  (cytosol)
   Genes: ppse:BN5_0692

65. O-Succinylhomoserine (Thiol)-Lyase (rxn32907_c), EC 2.5.1.48
   L-Cysteine + O-Succinyl-L-homoserine → Cystathionine + Succinate + H+  (cytosol)
   Genes: lic:LIC_10101

66. 3'(2'),5'-BISPHOSPHATE-NUCLEOTIDASE-RXN (rxn32810_c), EC 3.1.3.7
   Adenosine 3-5-bisphosphate + H2O → Phosphate + AMP  (cytosol)
   Genes: kst:KSMBR1_2007 or dat:HRM2_10850

67. Melibiose Galactohydrolase (Glc-A) (rxn34775_c)
   H2O + Melibiose ⇌ Galactose + ALPHA-D-GLUCOSE  (cytosol)
   Genes: lis:LIL_12491

68. 2-dehydro-L-idonate:NADP+ 5-oxidoreductase (rxn15833_c), EC 1.1.1.274
   2-Dehydro-D-galactonate + NADP ⇌ 2,5-diketo-D-gluconate + NADPH + H+  (cytosol)
   Genes: amyy:YIM_39670

69. ethanol:quinone oxidoreductase (rxn16323_c), EC 1.1.5.5
   Ethanol + Q ⇌ Acetaldehyde + QH2  (cytosol)
   Genes: izh:FEM41_11950

70. ATP:N-acetyl-D-glucosamine 1-phosphotransferase (rxn15882_c), EC 2.7.1.162
   ATP + N-Acetyl-beta-D-glucosamine ⇌ 2-acetamido-2-deoxy-1-O-phosphonato-alpha-D-glucopyranose + ADP + H+  (cytosol)
   Genes: bsto:C0V70_18545 or lagg:B0E33_08875

71. Cyanoglycoside glucohydrolase (rxn32425_c), EC 3.2.1.21
   Cyanoglycoside + H2O ⇌ Cyanohydrin + D-Glucose  (cytosol)
   Genes: lxy:O159_27230

72. 4-(phosphonooxy)threonine:NAD oxidoreductase (rxn11663_c), EC 1.1.1.262
   NAD + 4-(Phosphonooxy)-threonine → NADH + CO2 + 3-Amino-2-oxopropyl phosphate  (cytosol)
   Genes: lis:LIL_12910

73. 1-Carboxyvinyl carboxyphosphonate phosphorylmutase (decarboxylating) (rxn03501_c), EC 2.7.8.23
   Carboxyphosphonoenolpyruvate + H+ ⇌ (Hydroxyphosphinyl)pyruvate + CO2  (cytosol)
   Genes: ag:CAA48139

74. Dihydrolipoyllysine-Residue (2-Methylpropanoyl)Transferase, Isovaleryl-Coa Forming (rxn35539_c), EC 2.3.1.168
   S-(3-Methylbutanoyl)-dihydrolipoamide + CoA ⇌ Dihydrolipoamide + Isovaleryl-CoA  (cytosol)
   Genes: efv:CHH26_09260

75. Dihydrolipoamide Dehydrogenase (rxn38078_c), EC 1.8.1.4
   NAD + Dihydrolipoamide ⇌ Lipoamide + NADH + H+  (cytosol)
   Genes: lis:LIL_11147 or lil:LA_2886 or lil:LA_2115

76. PYRUVATEDECARB-RXN (rxn38276_c), EC 1.2.4.1
   Pyruvate + H+ + Lipoamide → CO2 + S-Acetyldihydrolipoamide  (cytosol)
   Genes: lil:LA_2010 or lil:LA_2009

77. 3-Methyl-2-Oxobutanoate:Lipoamide Oxidoreductase(Decarboxylating And Acceptor-2-Methylpropanoylating) (rxn30541_c), EC 1.2.4.4
   3-Methyl-2-oxobutanoate + H+ + Lipoamide → S-(2-Methylpropionyl)-dihydrolipoamide + CO2  (cytosol)
   Genes: stq:Spith_2022

78. 2-oxoisovalerate dehydrogenase, putative / 3-methyl-2-oxobutanoate dehydrogenase, putative / branched-chain alpha-keto acid dehydrogenase E1 alpha subunit, putative (rxn31250_c), EC 1.2.4.4
   2-Oxo-3-methylvalerate + H+ + Lipoamide ⇌ S-(2-Methylbutanoyl)-dihydrolipoamide + CO2  (cytosol)
   Genes: stq:Spith_2022

79. Dihydrolipoyllysine-Residue (2-Methylpropanoyl)Transferase, 2-Methylbutanoyl-Coa Forming (rxn35537_c), EC 2.3.1.168
   CoA + S-(2-Methylbutanoyl)-dihydrolipoamide ⇌ 2-Methylbutyryl-CoA + Dihydrolipoamide  (cytosol)
   Genes: efv:CHH26_09260

80. Nicotinate Nucleotide Pyrophosphate Phosphoribosyltransferase Carboxylating (rxn31437_c)
   H+ + 5 PRPP + 3 Quinolinate → 6 PPi + 13 CO + 3 Nicotinate ribonucleotide  (cytosol)
   Genes: lil:LA_3086

81. Acylphosphatase (rxn34191_c), EC 3.6.1.7
   H2O + 1,3-Bisphospho-D-glycerate → Phosphate + H+ + 3-Phosphoglycerate  (cytosol)
   Genes: lil:LA_3975

82. GDP-mannose:GlcA-beta-(1->2)-D-Man-alpha-(1->3)-D-Glc-beta-(1->4)-D-Glc-alpha-1-diphospho-ditrans,octacis-undecaprenol 4-beta-mannosyltransferase (rxn16582_c), EC 2.4.1.251
   D-GlcA-beta-(1->2)-D-Man-alpha-(1->3)-D-Glc-beta-(1->4)-D-Glc-alpha-1-diphospho-ditrans,octacis-undecaprenol + GDP-mannose ⇌ D-Man-beta-(1,4)- GlcA-beta-(1,2)-D-Man-alpha-(1,3)-D-Glc-beta-(1,4)-Glc-alpha-1-diphosphoundecaprenol + GDP  (cytosol)
   Genes: mik:FOE78_04005

83. Protein N6 Octanoyl Lysine Sulfur Sulfurtransferase (rxn31528_c)
   2 S + S-Adenosyl-L-methionine + Protein N6-(octanoyl)lysine ⇌ L-Methionine + H+ + 5'-Deoxyadenosine + Protein N6-(lipoyl)lysine  (cytosol)
   Genes: lic:LIC_11646

84. GDP-mannose:D-Glc-beta-(1->4)-Glc-alpha-1-diphospho-ditrans,octacis-undecaprenol 3-alpha-mannosyltransferase (rxn16581_c), EC 2.4.1.252
   D-Glc-beta-(1->4)-Glc-alpha-1-diphospho-ditrans,octacis-undecaprenol + GDP-mannose ⇌ D-Man-alpha-(1->3)-D-Glc-beta-(1->4)-D-Glc-alpha-1-diphospho-ditrans,octacis-undecaprenol + GDP  (cytosol)
   Genes: fes:HER31_17020

85. (5-L-Glutamyl)-Peptide:Se-Methylselenocysteine 5-Glutamyltransferase (rxn06817_c), EC 2.3.2.2
   Se-Methylselenocysteine + (5-L-Glutamyl)-peptide ⇌ 5-L-Glutamyl-Se-methylselenocysteine + Peptide  (cytosol)
   Genes: lil:LA_2105

86. gamma-glutamyltranspeptidase family protein (rxn31675_c), EC 2.3.2.2
   Leukotriene C4 + H2O ⇌ LTD4 + 2-Aminoglutaric acid  (cytosol)
   Genes: lil:LA_2105

87. Gamma Glutamyl Beta Aminopropiononitrile Amidohydrolase (rxn31443_c)
   2-Aminoglutaric acid + H+ + L-3-Cyanoalanine → gamma-Glutamyl-3-aminopropiononitrile + H2O + CO2  (cytosol)
   Genes: lil:LA_2105

88. Se-Adenosylselenohomocysteine hydrolase (rxn03378_c), EC 3.3.1.1
   Se-Adenosylselenohomocysteine + H2O ⇌ Selenohomocysteine + Adenosine  (cytosol)
   Genes: lil:LB_106

89. DNA replication (dna_rxn)
   dATP + 0.5 dCTP + TTP + 0.5 dGTP + 4 ATP + H2O → DNA replication + 4 ADP + 4 Phosphate + PPi  (cytosol)

90. myristoyl-UDP-glucosyltransferase (monoglucosyl) (rxn10281_c)
   1,2-Diacyl-sn-glycerol ditetradecanoyl + UDP-glucose ⇌ UDP + Monoglucosyl-1,2 dimyristoylglycerol  (cytosol)

91. myristoyl-UDP-glucosyltransferase (diglucosyl) (rxn10272_c)
   Monoglucosyl-1,2 dimyristoylglycerol + UDP-glucose ⇌ Diglucosyl-1,2 dimyristoylglycerol + UDP  (cytosol)

92. CDP-Diacylglycerol pyrophostatase (n-C16:0) (rxn08202_c), EC 3.6.1.26
   CDP-1,2-dihexadecanoylglycerol + H2O ⇌ CMP + H+ + 1,2-dihexadecanoyl-sn-glycerol 3-phosphate  (cytosol)

93. diacylglycerol kinase (n-C16:0) (rxn34879_c), EC 2.7.1.107
   1,2-Diacyl-sn-glycerol dihexadecanoyl + ATP ⇌ ADP + 1,2-dihexadecanoyl-sn-glycerol 3-phosphate  (cytosol)

94. L-Aspartate:ammonia ligase (ADP-forming) (rxn00339_c), EC 6.3.1.4
   ATP + NH3 + L-Aspartate → L-Asparagine + ADP + Phosphate + H+  (cytosol)

95. Sodium Pump (rxn18910_c), EC 3.6.3.9, 7.2.2.l
   2 K+ [extracellular] + H2O [extracellular] + ATP [cytosol] + 3 Na+ [extracellular] ⇌ 2 K+ [cytosol] + ADP [cytosol] + Phosphate [cytosol] + H+ [cytosol] + 3 Na+ [cytosol]

96. Cofactor Pool (cofactor_rxn)
   0.005 BIOT + 0.005 PAN + 0.005 Pyridoxol + 0.005 Folate + 0.005 Nicotinamide + 0.005 ABEE + 0.005 Riboflavin + 0.005 Thiamin + 0.005 Co2+ + 0.005 Mn2+ + 0.005 Mg + 0.005 Na+ + 0.005 Ca2+ + 0.005 Fe2+ + 0.005 K+ + 0.005 Cl- + 0.005 Acetyl-CoA + 0.0005 CoA + 0.0005 FAD + 0.005 NAD + 0.005 NADH + 0.005 NADP + 0.005 NADPH + 0.005 ATP + 0.005 ADP + 0.5 Phosphate + 0.005 PPi + 0.005 GTP + 0.005 GDP → Cofactor Pool  (cytosol)

97. RNA transcription (rna_rxn)
   0.5 CTP + 0.5 UTP + 2 ATP + 0.5 GTP + H2O → RNA transcription + 2 ADP + 2 Phosphate + PPi  (cytosol)

98. palmitoyl-UDP-glucosyltransferase (monoglucosyl) (rxn10280_c)
   UDP-glucose + 1,2-Diacyl-sn-glycerol dihexadecanoyl ⇌ UDP + Monoglucosyl-1,2 dipalmitoylglycerol  (cytosol)

99. palmitoyl-UDP-glucosyltransferase (diglucosyl) (rxn10271_c)
   Monoglucosyl-1,2 dipalmitoylglycerol + UDP-glucose ⇌ Diglucosyl-1,2 dipalmitoylglycerol + UDP  (cytosol)

Genes: lil:LA_2633, aol:S58_11700, mym:A176_004709, tmo:TMO_0687, trb:HB776_07385, nmv:NITMOv2_0338, azc:AZC_0928, gsb:GSUB_11755, dms:E8L03_02300, dto:TOL2_C38020, afw:Anae109_2257, amyy:YIM_28115, ppsc:EHS13_33865, acp:A2cp1_2585, paco:AACT_2886, mbu:Mbur_1899, cale:FDN13_13375, awa:AA650_14330, psyh:D0S48_12660, pcay:FRD00_28285, tkm:TK90_0100, sua:Saut_0637, des:DSOUD_1479, mthr:MSTHT_0740, dwd:DSCW_34400, csn:Cyast_1025, mpy:Mpsy_1340, mbu:Mbur_2108, csq:CSCA_1240, pdx:Psed_6431, ppd:Ppro_1380, slac:SKTS_23530, tjr:TherJR_1765, dsf:UWK_03168, samy:DB32_003169, tph:TPChic_0981, acy:Anacy_4400, synp:Syn7502_00472, gba:J421_2715, mmet:MCMEM_0128, ccz:CCALI_01052, pace:A6070_09145, lic:LIC_10101, sth:STH1805, bba:Bd1820, fmo:C4N19_00565, xop:PXO_04446, xoo:XOO3900, lbi:LEPBI_I2850, salh:HMF8227_02526, keu:S101446_00590, scot:HBA18_16695, mad:HP15_p187g91, vas:GT360_09370, enf:AKI40_0896, kor:AWR26_15100, amac:MASE_09290, gxl:H845_1457, lew:DAI21_21145, lic:LIC_11453, htu:Htur_2338, lis:LIL_11147, lil:LA_2886, lil:LA_2115, lil:LA_3095, psf:PSE_3210, pact:CA264_10595, dat:HRM2_16600, lic:LIC_10092, tav:G4V39_09295, mthd:A3224_11795, hadh:FRZ61_40400, sye:Syncc9902_0114, bpdz:BBN53_08670, tvi:Thivi_0880, wgl:WIGMOR_0620, lil:LA_1859, sauo:BV401_39280, lil:LA_2200, lie:LIF_A0392, lys:LBYS11_15145, lic:LIC_10739, bhk:B4U37_15780, bfd:NCTC4823_01722, dmi:Desmer_3131, roc:HF520_02550, cpo:COPRO5265_1143, tfr:BR63_15455, dsy:DSY1541, lkm:EFP84_19320, lil:LA_1459, lil:LB_327, hyf:DTO96_101282, lil:LA_0869, sld:T261_0279, lil:LA_2010, lil:LA_2009, pul:NT08PM_0488, this:HZT40_01845, lil:LA_1634, lil:LA_4261, lil:LA_3948, fcr:HYN56_01755, lic:LIC_12202, lil:LA_1487, agv:OJF2_64560, psu:Psesu_2996, hni:W911_04430, lil:LA_2569, rub:GBA63_11955, lil:LA_2570, lic:LIC_12764, lje:BUE77_07795, stq:Spith_2022, lil:LB_335, lil:LA_1333, lagg:B0E33_10030, fbt:D770_25305, lic:LIC_10648, lil:LA_0325, tpe:Tpen_1516, lic:LIC_11357, lic:LIC_11586, bxe:Bxe_C1266, hhy:Halhy_4875, lie:LIF_A0210, lil:LA_0244, lic:LIC_10208, asip:AQUSIP_19940, lil:LA_4216, bme:BMEI1779, emi:Emin_1130, thg:TCELL_1277, nth:Nther_0884, barc:AOA65_1904, hala:Hrd1104_02780, tsc:TSC_c14200, lic:LIC_11852, lil:LA_2097, lil:LA_1719, kst:KSMBR1_2007, dat:HRM2_10850, lis:LIL_12491, amyy:YIM_39670, izh:FEM41_11950, pset:THL1_3734, bsto:C0V70_18545, lagg:B0E33_08875, lxy:O159_27230, lis:LIL_12910, ag:CAA48139, efv:CHH26_09260, lil:LA_3086, pof:GS400_07980, ppse:BN5_0692, lil:LA_3975, mik:FOE78_04005, lic:LIC_11646, fes:HER31_17020, lil:LA_2841, lil:LA_2105, lil:LB_106